Benzoate degradation in Neisseria cinerea
Subsystem of 483.52 (emmamglass/PATHGENN), a genome-scale metabolic model of Neisseria cinerea. It holds 4 reactions and 3 genes.
The model file names no subsystems; reactions are grouped by the subsystem or pathway that their identifiers have in BiGG, VMH, KEGG or MetaCyc, so a group may be only a fragment of its pathway.
The model names genes by KEGG entries, such as ncz:NCTC10294_00961. These are probably homologs, not this organism's own genes.

- 2-Hydroxymuconate <-> 4-Oxalocrotonate in the cytosol. 4-oxalocrotonate tautomerase (EC 5.3.2.-, 5.3.2.6), encoded by ncz:NCTC10294_00961.
- 4-Carboxymuconolactone + H+ -> 3-oxoadipate-enol-lactone + CO2 in the cytosol. 4-Carboxymuconolactone carboxy-lyase (EC 4.1.1.44), encoded by rsc:RCFBP_11121.
- NADH + O2 + H+ + Benzoate -> cis-1,2-dihydroxybenzoate + NAD in the cytosol. benzoate 1,2-dioxygenase (EC 1.14.12.10), encoded by bcen:DM39_5093.
- NADPH + O2 + H+ + Benzoate -> NADP + cis-1,2-dihydroxybenzoate in the cytosol. rxn03898 (EC 1.14.12.10), encoded by bcen:DM39_5093.